A KEGG organism pathway
Organism: Mycobacterium tuberculosis KZN 1435 (Prokaryotes > Bacteria > Actinomycetota > Mycobacterium)
Projected from a reference pathway through KEGG orthologs, so not all of it need apply to this organism.

## Genes
- TBMG_03755: DNA polymerase III epsilon subunit dnaQ [K02342; EC 2.7.7.7]
- TBMG_04035: conserved hypothetical protein [K02342; EC 2.7.7.7]
- TBMG_02430: DNA polymerase subunit III alpha dnaE1 [K02337; EC 2.7.7.7]
- TBMG_03765: DNA polymerase III gamma/tau subunit dnaZ/X [K02343; EC 2.7.7.7]
- TBMG_03683: DNA polymerase [K02341; EC 2.7.7.7]
- TBMG_01561: conserved hypothetical protein [K02340; EC 2.7.7.7]
- TBMG_00002: DNA polymerase subunit III beta dnaN [K02338; EC 2.7.7.7]
- TBMG_00057: replicative DNA helicase dnaB [K02314; EC 5.6.2.3]
- TBMG_01635: DNA primase dnaG [K02316; EC 2.7.7.101]
- TBMG_00053: single-strand binding protein ssb [K03111]
- TBMG_01495: conserved hypothetical protein [K03111]
- TBMG_01752: conserved hypothetical protein [K22316; EC 3.1.26.4, 3.1.3.73]
- TBMG_01070: ribonuclease HII protein rnhB [K03470; EC 3.1.26.4]
- TBMG_02365: DNA polymerase I polA [K02335; EC 2.7.7.7]
- TBMG_00956: NAD-dependent DNA ligase ligA [K01972; EC 6.5.1.2]

This pathway is DNA replication - Mycobacterium tuberculosis KZN 1435.
KEGG pathway mtb03030
Class: Genetic Information Processing > Replication and repair
